One subsystem of Path2Models BMID000000140700, a genome-scale metabolic model of Burkholderia pseudomallei (strain K96243): 5 reactions and 15 genes.
The model assigns no subsystems; reactions are grouped by the KEGG pathway of their KEGG reaction, so a group may be only a fragment of its pathway. Arrows are two-way because the pipeline did not curate directions.

reaction | equation | compartment | EC | gene rule | PMID
(R)-3-Hydroxybutanoate:NAD+ oxidoreductase | (R)-3-hydroxybutanoate + NAD(+) <=> H(+) + NADH(2-) + acetoacetate | intracellular | 1.1.1.30 | BPSS0017 or BPSS0354 or MetaCyc_GJNI_3547_MONOMER or MetaCyc_GJNI_3894_MONOMER | -
(S)-3-hydroxy-3-methylglutaryl-CoA acetoacetate-lyase (acetyl-CoA-forming) | acetoacetate + acetyl-CoA(4-) <=> (3S)-3-hydroxy-3-methylglutaryl-CoA(5-) | intracellular | 4.1.3.4 | BPSL0333 or MetaCyc_GJNI_341_MONOMER | -
Acetoacetate carboxy-lyase (acetone-forming) | H(+) + acetoacetate <=> CO(2) + acetone | intracellular | 4.1.1.4 | BPSS0018 or MetaCyc_GJNI_3548_MONOMER | -
succinyl-CoA:acetoacetate CoA-transferase | acetoacetate + succinyl-CoA(5-) <=> acetoacetyl-CoA(4-) + succinate(2-) | intracellular | 2.8.3.5 | BPSL1954 or BPSL1955 | -
Acetyl-CoA:acetyl-CoA C-acetyltransferase | CoA + acetoacetyl-CoA(4-) <=> 2 acetyl-CoA(4-) | intracellular | 2.3.1.16, 2.3.1.9 | BPSL0062 or BPSL0371 or BPSL1426 or BPSL1535 or BPSL1540 | -

Genes: BPSL0062, BPSL0371, BPSL1426, BPSL1535, BPSL1540, BPSL0333, MetaCyc_GJNI_341_MONOMER, BPSS0018, MetaCyc_GJNI_3548_MONOMER, BPSS0017, BPSS0354, MetaCyc_GJNI_3547_MONOMER, MetaCyc_GJNI_3894_MONOMER, BPSL1954, BPSL1955

Subsystem: Synthesis and degradation of ketone bodies